90245.4 (emmamglass/PATHGENN): Glucosinolate biosynthesis
Organism: Oligella urethralis
7 reactions and 2 genes.
The model file names no subsystems; reactions are grouped by the subsystem or pathway that their identifiers have in BiGG, VMH, KEGG or MetaCyc, so a group may be only a fragment of its pathway.
Gene identifiers with a prefix, such as our:CEQ07_05575, appear to be sequence matches in KEGG and can belong to other species.

- 2-(2'-Methylthio)ethylmalate ⇌ 3-(2'-Methylthio)ethylmalate in the cytosol. 2-(2'-methylthio)ethylmalate hydroxymutase (EC 5.4.4.-), encoded by our:CEQ07_05575.
- 2-(7'-Methylthio)heptylmalate ⇌ 3-(7'-Methylthio)heptylmalate in the cytosol. 2-(3'-methylthio)heptylmalate hydroxymutase (EC 5.4.4.-), encoded by our:CEQ07_05575.
- 2-(4'-Methylthio)butylmalate ⇌ 3-(4'-Methylthio)butylmalate in the cytosol. 2-(3'-methylthio)butylmalate hydroxymutase (EC 5.4.4.-), encoded by our:CEQ07_05575.
- 2-(5'-Methylthio)pentylmalate ⇌ 3-(5'-Methylthio)pentylmalate in the cytosol. 2-(3'-methylthio)pentylmalate hydroxymutase (EC 5.4.4.-), encoded by our:CEQ07_05575.
- 2-(6'-Methylthio)hexylmalate ⇌ 3-(6'-Methylthio)hexylmalate in the cytosol. 2-(3'-methylthio)hexylmalate hydroxymutase (EC 5.4.4.-), encoded by our:CEQ07_05575.
- 2-(3'-Methylthio)propylmalate ⇌ 3-(3'-Methylthio)propylmalate in the cytosol. 2-(3'-methylthio)propylmalate hydroxymutase (EC 5.4.4.-), encoded by our:CEQ07_05575.
- L-Methionine + 2-Oxo acid ⇌ 4-methylthio 2-oxobutyrate + L-Amino acid in the cytosol. L-methionine:2-oxo-acid aminotransferase (EC 2.6.1.-, 2.6.1.88), encoded by our:CEQ07_11235.